Cardiolipin Biosynthesis CL(i-12:0/i-17:0/20:0/i-21:0) (SMP0521354)

Organism: Mus musculus
Category: Metabolite Pathway / Metabolic

Summary:
Cardiolipin (CL) is an important component of the inner mitochondrial membrane where it constitutes about 20% of the total lipid composition. It is essential for the optimal function of numerous enzymes that are involved in mitochondrial energy metabolism (Wikipedia). Cardiolipin biosynthesis occurs mainly in the mitochondria, but there also exists an alternative synthesis route for CDP-diacylglycerol that takes place in the endoplasmic reticulum. This second route may supplement this pathway. All membrane-localized enzymes are coloured dark green in the image. First, dihydroxyacetone phosphate (or glycerone phosphate) from glycolysis is used by the cytosolic enzyme glycerol-3-phosphate dehydrogenase [NAD(+)] to synthesize sn-glycerol 3-phosphate. Second, the mitochondrial outer membrane enzyme glycerol-3-phosphate acyltransferase esterifies an acyl-group to the sn-1 position of sn-glycerol 3-phosphate to form 1-acyl-sn-glycerol 3-phosphate (lysophosphatidic acid or LPA). Third, the enzyme 1-acyl-sn-glycerol-3-phosphate acyltransferase converts LPA into phosphatidic acid (PA or 1,2-diacyl-sn-glycerol 3-phosphate) by esterifying an acyl-group to the sn-2 position of the glycerol backbone. PA is then transferred to the inner mitochondrial membrane to continue cardiolipin synthesis. Fourth, magnesium-dependent phosphatidate cytidylyltransferase catalyzes the conversion of PA into CDP-diacylglycerol. Fifth, CDP-diacylglycerol--glycerol-3-phosphate 3-phosphatidyltransferase synthesizes phosphatidylglycerophosphate (PGP). Sixth, phosphatidylglycerophosphatase and protein-tyrosine phosphatase dephosphorylates PGP to form phosphatidylglycerol (PG). Last, cardiolipin synthase catalyzes the synthesis of cardiolipin by transferring a phosphatidyl group from a second CDP-diacylglycerol to PG. It requires a divalent metal cation cofactor.

References:
PMID 3027100, PMID 3755721, PMID 3015943, PMID 1721057, PMID 16682971, PMID 16141072